One subsystem of m9-EX_T4hcinnm_e:4.04Context_Model (extrevaro/e-merlin), a genome-scale metabolic model of Pseudomonas putida KT2440: 5 reactions and 9 genes.
The model file names no subsystems; reactions are grouped by the subsystem or pathway that their identifiers have in BiGG, VMH, KEGG or MetaCyc, so a group may be only a fragment of its pathway.

1. Acetyl-CoA synthetase, EC 6.2.1.1
   Acetate + ATP C10H12N5O13P3 + CoA -> Acetyl-CoA + AMP C10H12N5O7P + Diphosphate  (cytosol)
   Genes: PP_3071 or PP_4487 or PP_4702

2. Phosphotransacetylase, EC 2.3.1.8
   Acetyl-CoA + Phosphate <-> Acetyl phosphate + CoA  (cytosol)
   Genes: PP_0774

3. Acetaldehyde dehydrogenase (acetylating), EC 1.2.1.10
   Acetaldehyde + CoA + NAD+ <-> Acetyl-CoA + H+ + NADH  (cytosol)
   Genes: pWW0_093

4. D-lactate dehydrogenase, EC 1.1.1.28
   D-Lactate + NAD+ <-> H+ + NADH + Pyruvate  (cytosol)
   Genes: PP_1649

5. (S)-Malate:(acceptor) oxidoreductase, EC 1.1.5.4
   FAD + L-Malate -> FADH2 + Oxaloacetate  (cytosol)
   Genes: PP_0751 or PP_1251 or PP_2925

Subsystem: Pyruvate metabolism